filtered-Reactions.tbl (DriesClose/Validation-PaRMMoSaHN): pyrimidine deoxyribonucleotide phosphorylation
Organism: an organism or community that the file does not name
3 reactions and 3 genes.

1. ATP:dTMP phosphotransferase, EC 2.7.4.12, 2.7.4.13, 2.7.4.9
   H+ + ATP + dTMP <-> ADP + dTDP  (cytosol)
   Genes: KDHFCO_02175 or KDHFCO_11165
   KEGG R02094; MetaNetX MNXR97804

2. ATP:dUMP phosphotransferase, EC 2.7.4.12, 2.7.4.13, 2.7.4.9
   H+ + ATP + dUMP <-> ADP + dUDP  (cytosol)
   Genes: KDHFCO_02175
   KEGG R02098; MetaNetX MNXR105160

3. ATP:deoxynucleoside-phosphate phosphotransferase, EC 2.7.4.25, 2.7.4.14, 2.7.4.13
   ATP + Deoxynucleoside phosphate <-> ADP + Deoxynucleoside diphosphate  (cytosol)
   Genes: KDHFCO_03865

Genes: KDHFCO_02175, KDHFCO_11165, KDHFCO_03865